Cardiolipin Biosynthesis CL(15:1(11Z)/15:1(11Z)/16:0/20:0) (PW011830)

Organism: Saccharomyces cerevisiae S288C
Source: YMDB

Proteins:
Probable 1-acyl-sn-glycerol-3-phosphate acyltransferase (SLC1, YDL052C, P33333); Glycerol-3-phosphate O-acyltransferase 1 (GPT1, YBL011W, P32784); Glycerol-3-phosphate O-acyltransferase 2 (GPT2, YKR067W, P36148); Lysophospholipid acyltransferase (ALE1, YOR175C, Q08548); CDP-diacylglycerol--glycerol-3-phosphate 3-phosphatidyltransferase (PGS1, YCL004W, P25578); Phosphatidate cytidylyltransferase (CDS1, YBR029C, P38221); Cardiolipin synthase (CRD1, YDL142C, Q07560); Lipase 5 (TGL5, YOR081C, Q12043); Lipase 4 (TGL4, YKR089C, P36165); Phosphatidylglycerophosphatase GEP4, mitochondrial (GEP4, YHR100C, P38812); Taz1p (N1NWI7); Cld1p (N1P9W4); Mitochondrial distribution and morphology protein 35 (MDM35, YKL053C-A, O60200); Mitochondrial distribution and morphology protein 10 (MDM10, YAL010C, P18409); Maintenance of mitochondrial morphology protein 1 (MMM1, YLL006W, P41800); Mitochondrial distribution and morphology protein 34 (MDM34, YGL219C, P53083); Phosphatidate cytidylyltransferase, mitochondrial (TAM41, YGR046W, P53230); Protein UPS1, mitochondrial (UPS1, YLR193C, Q05776); Lysophosphatidic acid:oleoyl-CoA acyltransferase 1 (LOA1, YPR139C, Q06508); Mitochondrial distribution and morphology protein 12 (MDM12, YOL009C, Q92328)

Metabolites:
Coenzyme A; Glycerol 3-phosphate; Pyrophosphate; LPA(16:0/0:0); Cytidine triphosphate; Palmityl-CoA; Dihydroxyacetone phosphate; Cytidine monophosphate; NADPH; NADP; hexadec-2-enoyl-CoA; palmitoyl-CoA; hydron; water; phosphate; PA(16:0/16:1(9Z)); CL(15:1(11Z)/15:1(11Z)/16:0/20:0); 1-MLCL(0:0/16:0/16:0/16:0); 2-MLCL(16:0/16:0/16:0/0:0); CDP-DG(15:1(11Z)/15:1(11Z)); CDP-DG(16:0/20:0); PA(15:1(11Z)/15:1(11Z)); PGP(15:1(11Z)/15:1(11Z)); PG(15:1(11Z)/15:1(11Z)); Glycerone phosphate

Reactions of these enzymes among the pathway's metabolites:
1. PA(15:1(11Z)/15:1(11Z)) + Hydrogen Ion + Cytidine triphosphate => Pyrophosphate + CDP-DG(15:1(11Z)/15:1(11Z)); enzyme: Phosphatidate cytidylyltransferase (CDS1), Phosphatidate cytidylyltransferase, mitochondrial (TAM41)
2. CDP-DG(15:1(11Z)/15:1(11Z)) + Glycerol 3-phosphate => PGP(15:1(11Z)/15:1(11Z)) + Hydrogen Ion + Cytidine monophosphate; enzyme: CDP-diacylglycerol--glycerol-3-phosphate 3-phosphatidyltransferase (PGS1)
3. PGP(15:1(11Z)/15:1(11Z)) + Water => Phosphate + PG(15:1(11Z)/15:1(11Z)); enzyme: Phosphatidylglycerophosphatase GEP4, mitochondrial (GEP4)
4. PG(15:1(11Z)/15:1(11Z)) + CDP-DG(16:0/20:0) => Cytidine monophosphate + Hydrogen Ion + CL(15:1(11Z)/15:1(11Z)/16:0/20:0); enzyme: Cardiolipin synthase (CRD1)
5. CL(15:1(11Z)/15:1(11Z)/16:0/20:0) => 1-MLCL(0:0/16:0/16:0/16:0); enzyme: Cld1p (N1P9W4)
6. 2-MLCL(16:0/16:0/16:0/0:0) => CL(15:1(11Z)/15:1(11Z)/16:0/20:0); enzyme: Taz1p (N1NWI7)